Cardiolipin Biosynthesis CL(16:0/18:2(9Z,11Z)/i-20:0/24:0) (SMP0206468)

Organism: Homo sapiens
Category: Metabolite Pathway / Metabolic

Description:
Cardiolipin (CL) is an important component of the inner mitochondrial membrane where it constitutes about 20% of the total lipid composition. It is essential for the optimal function of numerous enzymes that are involved in mitochondrial energy metabolism (Wikipedia). Cardiolipin biosynthesis occurs mainly in the mitochondria, but there also exists an alternative synthesis route for CDP-diacylglycerol that takes place in the endoplasmic reticulum. This second route may supplement this pathway. All membrane-localized enzymes are coloured dark green in the image. First, dihydroxyacetone phosphate (or glycerone phosphate) from glycolysis is used by the cytosolic enzyme glycerol-3-phosphate dehydrogenase [NAD(+)] to synthesize sn-glycerol 3-phosphate. Second, the mitochondrial outer membrane enzyme glycerol-3-phosphate acyltransferase esterifies an acyl-group to the sn-1 position of sn-glycerol 3-phosphate to form 1-acyl-sn-glycerol 3-phosphate (lysophosphatidic acid or LPA). Third, the enzyme 1-acyl-sn-glycerol-3-phosphate acyltransferase converts LPA into phosphatidic acid (PA or 1,2-diacyl-sn-glycerol 3-phosphate) by esterifying an acyl-group to the sn-2 position of the glycerol backbone. PA is then transferred to the inner mitochondrial membrane to continue cardiolipin synthesis. Fourth, magnesium-dependent phosphatidate cytidylyltransferase catalyzes the conversion of PA into CDP-diacylglycerol. Fifth, CDP-diacylglycerol--glycerol-3-phosphate 3-phosphatidyltransferase synthesizes phosphatidylglycerophosphate (PGP). Sixth, phosphatidylglycerophosphatase and protein-tyrosine phosphatase dephosphorylates PGP to form phosphatidylglycerol (PG). Last, cardiolipin synthase catalyzes the synthesis of cardiolipin by transferring a phosphatidyl group from a second CDP-diacylglycerol to PG. It requires a divalent metal cation cofactor.

References:
PMID 16678169, PMID 21173190, PMID 22409430, PMID 18238778, PMID 24549054, PMID 7772607, PMID 14702039, PMID 17974005